AGORA2 Bacillus cereus ATCC 10876, a genome-scale metabolic model of Bacillus cereus ATCC 10876: subsystems with one or two reactions

D-Arginine and D-ornithine metabolism
1. D-Arginine:2-oxoglutarate aminotransferase (2OGAT)
   2-Oxocarboxylate + D-arginine ⇌ 5-Guanidino-2-oxopentanoate + D-Amino acid + H+  (cytosol)
   Genes: WP_000312913.1 or WP_000648387.1
2. D-Ornithine:2-oxoglutarate aminotransferase (OGAT)
   2-Oxocarboxylate + D-ornithinium(1+) ⇌ 5-amino-2-oxopentanoic acid + D-Amino acid + H+  (cytosol)
   Genes: WP_000648387.1 or WP_000312913.1

Toluene degradation
1. (3S)-3-Hydroxyacyl-CoA:NAD+ oxidoreductase (3HACOAOR)
   (Hydroxymethylphenyl)succinyl-CoA + NAD+ ⇌ Benzoylsuccinyl-CoA + H+ + NADH  (cytosol)
   Genes: DJ50_RS01045 or WP_000486375.1
2. 4-Carboxymethyl-4-methylbut-2-en-1,4-olide methylmutase (CMMBMM)
   4-Methylmuconolactone ⇌ 3-Methylmuconolactone  (cytosol)
   Genes: WP_000839367.1

Carbon fixation pathways in prokaryotes
1. 3-Hydroxypropionyl-CoA hydro-lyase (3HPCOAHL)
   3-hydroxypropanoyl-CoA(4-) ⇌ H2O + acryloyl-CoA(4-)  (cytosol)
   Genes: DJ50_RS05325 or WP_000406892.1 or WP_000025014.1 or WP_033683368.1 or WP_000787392.1 or WP_000914181.1
2. 3-Hydroxypropionyl-CoA Synthatase (3HPCOAS)
   3-hydroxypropanoyl-CoA(4-) + ADP + phosphate ⇌ 3-hydroxypropionate + ATP + CoA  (cytosol)
   Genes: WP_000134923.1 or DJ50_RS19675

Glycine, serine and threonine metabolism
1. 2-Aminobut-2-enoate aminohydrolase (spontaneous) (ABAH)
   2-Aminobut-2-enoate + H2O ⇌ 2-Oxobutanoate + Ammonium  (cytosol)
   Genes: WP_001046613.1

Tropane, piperidine and pyridine alkaloid biosynthesis
1. acetyl-CoA:pseudotropine O-acetyltransferase (ACCOAOAT)
   Acetyl-CoA + Pseudotropine ⇌ Acetylpseudotropine + CoA  (cytosol)
   Genes: WP_000764670.1 or DJ50_RS07060
2. acyl-CoA:pseudotropine O-acyltransferase (ACOAOAT)
   Acyl coenzyme A + Pseudotropine ⇌ CoA + H+ + O-Acylpseudotropine  (cytosol)
   Genes: DJ50_RS07060 or WP_000764670.1

Phosphonate and phosphinate metabolism
1. 2 aminoethylphosphonate pyruvate transaminase (AEPPT), EC 2.6.1.37
   (2-Aminoethyl)phosphonate + Pyruvate → L-alanine + Phosphonoacetaldehyde  (cytosol)
   Genes: DJ50_RS24180

Indole alkaloid biosynthesis
1. 17-O-acetylnorajmaline:NADP+ oxidoreductase (ANOR)
   17-O-Acetylnorajmaline + NADP+ ⇌ 1,2-Dihydrovomilenine + 2 H+ + NADPH  (cytosol)
   Genes: WP_000283365.1 or WP_000282595.1

Atrazine degradation
1. biuret amidohydrolase (BUAMDH)
   Biuret + H2O ⇌ Allophanate + Ammonium  (cytosol)
   Genes: WP_000957048.1 or WP_000279455.1 or DJ50_RS08065 or DJ50_RS08915
2. Biuret amidohydrolase (BURTADH)
   Biuret + H2O + H+ ⇌ CO2 + Ammonium + Urea  (cytosol)
   Genes: DJ50_RS08915 or WP_000957048.1 or DJ50_RS08065 or WP_000279455.1

C5-branched dibasic acid metabolism
1. (3S)-citryl-CoA oxaloacetate-lyase (acetyl-CoA-forming) (CCOAOAAL)
   (3S)-Citryl-CoA ⇌ Acetyl-CoA + H+ + Oxaloacetate  (cytosol)
   Genes: DJ50_RS00280

Oxidative phosphorylation
1. Cytochrome Cbb3 oxidase (Ubiquinol) (CCOuq), EC 1.10.3.10
   4 H+ [cytosol] + 0.5 O2 [cytosol] + Ubiquinol-8 [cytosol] → H2O [cytosol] + 4 H+ [extracellular space] + Ubiquinone-8 [cytosol]
   Genes: 526980.3.4974_5.peg or 526980.3.4975_6.peg or 526980.3.4976_7.peg or 526980.3.4977_8.peg
2. Inorganic Diphosphatase (PPA), EC 3.6.1.1
   H2O + Diphosphate → H+ + 2 phosphate  (cytosol)
   Genes: WP_000416861.1 or DJ50_RS16770

Nicotine degradation
1. 2,3-Dimethylmalate pyruvate-lyase (DMMPL)
   2,3-Dimethylmalate ⇌ Propionate + Pyruvate  (cytosol)
   Genes: WP_000963870.1

tRNA Charging
1. glutamyl-tRNA reductase (GLUTRR), EC 1.2.1.70
   L-Glutamyl-tRNA(Glu) + H+ + NADPH → L-Glutamate 1-semialdehyde + NADP+ + tRNA (Glu)  (cytosol)
   Genes: WP_000547864.1 or DJ50_RS05550
2. Glutamyl-tRNA synthetase (GLUTRS), EC 6.1.1.17
   ATP + L-glutamate + tRNA (Glu) → AMP + L-Glutamyl-tRNA(Glu) + Diphosphate  (cytosol)
   Genes: DJ50_RS30110

Glycosphingolipid metabolism
1. Beta-Galactosidase (HMR_0819), EC 3.2.1.23
   gibberellin A1(1-) + H2O → GA2 + D-Galactose  (cytosol)
   Genes: DJ50_RS29330 or DJ50_RS29360

Arachidonic acid metabolism
1. Glutathione Peroxidase (HMR_0960), EC 1.11.1.9
   5(S)-HPETE(1-) + 2 Reduced glutathione → 5(S)-HETE + Oxidized glutathione + H2O  (cytosol)
   Genes: WP_000219434.1

Ubiquinone synthesis
1. S-Adenosyl-L-Methionine:Protein-C-Terminal-S-Farnesyl-L-Cysteine O-Methyltransferase (HMR_7168), EC 2.1.1.100
   Protein C-Terminal S-Farnesyl-L-Cysteine + S-Adenosyl-L-methionine → Protein C-Terminal S-Farnesyl-L-Cysteine Methyl Ester + S-Adenosyl-L-homocysteine + H+  (cytosol)
   Genes: WP_000389102.1

Biosynthesis of siderophore group nonribosomal peptides
1. isochorismatase (ICHORT), EC 3.3.2.1
   H2O + Isochorismate → 2,3-Dihydro-2,3-dihydroxybenzoate + Pyruvate  (cytosol)
   Genes: DJ50_RS06585 or WP_000184434.1 or WP_000844907.1 or DJ50_RS22825 or WP_000816758.1 or WP_000709544.1 or WP_001007287.1 or DJ50_RS16120 or WP_000806320.1 or DJ50_RS16115 or DJ50_RS29205 or WP_000798714.1
2. Isochorismate pyruvate-lyase (salicylate-forming) (SALCS2), EC 4.1.99.-
   Isochorismate → Pyruvate + Salicylic acid, o-Hydroxybenzoic acid  (cytosol)
   Genes: DJ50_RS18510 or WP_001039638.1

Taurine and hypotaurine metabolism
1. 3-Sulfoalanine Carboxy-Lyase (LCYSTCBOXL), EC 4.1.1.15, 4.1.1.29
   L-cysteate(1-) + H+ → CO2 + Taurine  (cytosol)
   Genes: WP_000084905.1 or WP_001073000.1 or DJ50_RS08130
2. L-arginine:taurine amidinotransferase (TAUAT)
   L-arginine + Taurine ⇌ Ornithine + Taurocyamine  (cytosol)
   Genes: DJ50_RS27615 or WP_000667676.1 or DJ50_RS14175 or WP_000667697.1

Histone phosphorylation
1. [Protein]-L-serine epimerase (LSERE)
   Protein serine ⇌ [Protein]-D-serine  (cytosol)
   Genes: DJ50_RS26610 or WP_000774005.1 or DJ50_RS05450
2. ATP:protein-L-histidine N(pi)-phosphotransferase (PHPT)
   ATP + Protein histidine → ADP + H+ + Protein N-pros-phosphohistidine  (cytosol)
   Genes: WP_000034575.1 or DJ50_RS04740

Limonene and pinene degradation
1. cis-2-Methyl-5-isopropylhexa-2,5-dienal dehydrogenase (MIPHDDH)
   cis-2-Methyl-5-isopropylhexa-2,5-dienal + H2O + NAD+ ⇌ cis-2-Methyl-5-isopropylhexa-2,5-dienoic acid + 2 H+ + NADH  (cytosol)
   Genes: WP_000414846.1 or WP_000591703.1 or DJ50_RS19355 or DJ50_RS09480
2. trans-2-Methyl-5-isopropylhexa-2,5-dienal dehydrogenase (TMIPHDH)
   H2O + NAD+ + trans-2-Methyl-5-isopropylhexa-2,5-dienal ⇌ 2 H+ + NADH + trans-2-Methyl-5-isopropylhexa-2,5-dienoic acid  (cytosol)
   Genes: DJ50_RS09480 or WP_000414846.1 or WP_000591703.1 or DJ50_RS19355

Primary amine metabolism
1. N-Methyl-2-oxoglutaramate methylamidohydrolase (MOGMAH)
   H2O + N-Methyl-2-oxoglutaramate ⇌ 2-Oxoglutarate + methylammonium  (cytosol)
   Genes: WP_000379179.1 or WP_000875324.1 or WP_000759468.1

Naphthalene degradation
1. Spore photoproduct lyase (EC 4.1.99.-) (NP2MSUCCS)
   2-Methylnaphthalene + Fumarate → Naphthyl-2-methyl-succinic acid  (cytosol)
   Genes: WP_001039638.1 or DJ50_RS18510
2. Acetyl-CoA:acetoacetyl-CoA transferase, alpha subunit (EC 2.8.3.8) (SNCOAT), EC 2.8.3.-
   Naphthyl-2-methyl-succinic acid + Succinyl-CoA ⇌ Naphthyl-2-methyl-succinyl-CoA + Succinate  (cytosol)
   Genes: DJ50_RS19895 and DJ50_RS19900

Cyanoamino acid metabolism
1. (Z)-phenylacetaldehyde-oxime hydro-lyase (PACALDOHL)
   (Z)-Phenylacetaldehyde oxime ⇌ Benzyl cyanide + H2O  (cytosol)
   Genes: DJ50_RS29595 or WP_001987589.1 or WP_000390614.1 or DJ50_RS20815

Aminophosphonate metabolism
1. phosphonoacetaldehyde hydrolase (PACTH), EC 3.11.1.1
   H2O + Phosphonoacetaldehyde → Acetaldehyde + phosphate  (cytosol)
   Genes: WP_000687362.1 or DJ50_RS24185

Lipoate metabolism
1. RE1944 (RE1944C), EC 2.3.1.65
   ATP + Lipoate ⇌ lipoyl-AMP(1-) + Diphosphate  (cytosol)
   Genes: DJ50_RS25315

Carbon fixation in photosynthetic organisms
1. Sedoheptulose 1,7-bisphosphate 1-phosphohydrolase (S17BPH)
   H2O + Sedoheptulose 1,7-bisphosphate → phosphate + Sedoheptulose 7-phosphate  (cytosol)
   Genes: WP_000861856.1

Others
1. triphosphoribosyl-dephospho-CoA synthase (TPRDPCOAS)
   ATP + Dephospho-CoA + H+ ⇌ Adenine + 2-(5-triphosphoribosyl)-3-dephospho-CoA  (cytosol)
   Genes: DJ50_RS08795 or DJ50_RS02490 or WP_000517539.1
2. Peptide-methionine thioredoxin-disulfide S-oxidoreductase (TRDOXOX)
   H2O + Peptide-L-methionine + Oxidized thioredoxin ⇌ Peptide-L-methionine (R)-S-oxide + Reduced thioredoxin  (cytosol)
   Genes: DJ50_RS03100